output (mishakula-group/BioEMMA_article), a genome-scale metabolic model of an organism or community that the file does not name: subsystems with one or two reactions (part 4 of 4)

1. UDP-N-acetyl-D-glucosamine:undecaprenyl-phosphate N-acetyl-D-glucosamine phosphotransferase, EC 2.7.8.33
   UDP-N-acetylglucosamine + Undecaprenylphosphate <-> UMP + Undecaprenyl diphospho N-acetyl-glucosamine  (cytosol)
   Genes: BJKHBEAE_03059
Subsystem: Escherichia coli serotype O:86 O antigen biosynthesis

1. UDP-N-acetyl-D-glucosamine:undecaprenyl-phosphate N-acetyl-D-glucosamine phosphotransferase, EC 2.7.8.33
   UDP-N-acetylglucosamine + Undecaprenylphosphate <-> UMP + Undecaprenyl diphospho N-acetyl-glucosamine  (cytosol)
   Genes: BJKHBEAE_03059
Subsystem: Escherichia coli serotype O:104 O antigen biosynthesis

1. UDP-N-acetyl-D-glucosamine:undecaprenyl-phosphate N-acetyl-D-glucosamine phosphotransferase, EC 2.7.8.33
   UDP-N-acetylglucosamine + Undecaprenylphosphate <-> UMP + Undecaprenyl diphospho N-acetyl-glucosamine  (cytosol)
   Genes: BJKHBEAE_03059
Subsystem: Escherichia coli serotype O:9a O antigen biosynthesis

1. UDP-N-acetyl-D-glucosamine:undecaprenyl-phosphate N-acetyl-D-glucosamine phosphotransferase, EC 2.7.8.33
   UDP-N-acetylglucosamine + Undecaprenylphosphate <-> UMP + Undecaprenyl diphospho N-acetyl-glucosamine  (cytosol)
   Genes: BJKHBEAE_03059
Subsystem: Escherichia coli serotype O:77/Salmonella enterica serotype O:6,14 O antigen biosynthesis

1. UDP-N-acetyl-D-glucosamine:undecaprenyl-phosphate N-acetyl-D-glucosamine phosphotransferase, EC 2.7.8.33
   UDP-N-acetylglucosamine + Undecaprenylphosphate <-> UMP + Undecaprenyl diphospho N-acetyl-glucosamine  (cytosol)
   Genes: BJKHBEAE_03059
Subsystem: Salmonella enterica serotype O:18 O antigen biosynthesis

1. UDP-N-acetyl-D-glucosamine:undecaprenyl-phosphate N-acetyl-D-glucosamine phosphotransferase, EC 2.7.8.33
   UDP-N-acetylglucosamine + Undecaprenylphosphate <-> UMP + Undecaprenyl diphospho N-acetyl-glucosamine  (cytosol)
   Genes: BJKHBEAE_03059
Subsystem: Salmonella enterica serotype O:6,7 O antigen biosynthesis

1. UDP-N-acetyl-D-glucosamine:undecaprenyl-phosphate N-acetyl-D-glucosamine phosphotransferase, EC 2.7.8.33
   UDP-N-acetylglucosamine + Undecaprenylphosphate <-> UMP + Undecaprenyl diphospho N-acetyl-glucosamine  (cytosol)
   Genes: BJKHBEAE_03059
Subsystem: Escherichia coli serotype O:15 O antigen biosynthesis

1. UDP-N-acetyl-D-glucosamine:undecaprenyl-phosphate N-acetyl-D-glucosamine phosphotransferase, EC 2.7.8.33
   UDP-N-acetylglucosamine + Undecaprenylphosphate <-> UMP + Undecaprenyl diphospho N-acetyl-glucosamine  (cytosol)
   Genes: BJKHBEAE_03059
Subsystem: Escherichia coli serotype O:7 O antigen biosynthesis

1. UDP-N-acetyl-D-glucosamine:undecaprenyl-phosphate N-acetyl-D-glucosamine phosphotransferase, EC 2.7.8.33
   UDP-N-acetylglucosamine + Undecaprenylphosphate <-> UMP + Undecaprenyl diphospho N-acetyl-glucosamine  (cytosol)
   Genes: BJKHBEAE_03059
Subsystem: Escherichia coli serotype O:8 O antigen biosynthesis

1. UDP-N-acetyl-D-glucosamine:undecaprenyl-phosphate N-acetyl-D-glucosamine phosphotransferase, EC 2.7.8.33
   UDP-N-acetylglucosamine + Undecaprenylphosphate <-> UMP + Undecaprenyl diphospho N-acetyl-glucosamine  (cytosol)
   Genes: BJKHBEAE_03059
Subsystem: Escherichia coli serotype O:55/Salmonella enterica serotype O:50 O antigen biosynthesis

1. UDP-N-acetyl-D-glucosamine:undecaprenyl-phosphate N-acetyl-D-glucosamine phosphotransferase, EC 2.7.8.33
   UDP-N-acetylglucosamine + Undecaprenylphosphate <-> UMP + Undecaprenyl diphospho N-acetyl-glucosamine  (cytosol)
   Genes: BJKHBEAE_03059
Subsystem: Escherichia coli serotype O:56 O antigen biosynthesis

1. UDP-N-acetyl-D-glucosamine:undecaprenyl-phosphate N-acetyl-D-glucosamine phosphotransferase, EC 2.7.8.33
   UDP-N-acetylglucosamine + Undecaprenylphosphate <-> UMP + Undecaprenyl diphospho N-acetyl-glucosamine  (cytosol)
   Genes: BJKHBEAE_03059
Subsystem: Escherichia coli serotype O:107 O antigen biosynthesis

1. UDP-N-acetyl-D-glucosamine:undecaprenyl-phosphate N-acetyl-D-glucosamine phosphotransferase, EC 2.7.8.33
   UDP-N-acetylglucosamine + Undecaprenylphosphate <-> UMP + Undecaprenyl diphospho N-acetyl-glucosamine  (cytosol)
   Genes: BJKHBEAE_03059
Subsystem: Escherichia coli serotype O:117 O antigen biosynthesis

1. UDP-N-acetyl-D-glucosamine:undecaprenyl-phosphate N-acetyl-D-glucosamine phosphotransferase, EC 2.7.8.33
   UDP-N-acetylglucosamine + Undecaprenylphosphate <-> UMP + Undecaprenyl diphospho N-acetyl-glucosamine  (cytosol)
   Genes: BJKHBEAE_03059
Subsystem: Escherichia coli serotype O:111/Salmonella enterica serotype O:35 O antigen biosynthesis

1. UDP-N-acetyl-D-glucosamine:undecaprenyl-phosphate N-acetyl-D-glucosamine phosphotransferase, EC 2.7.8.33
   UDP-N-acetylglucosamine + Undecaprenylphosphate <-> UMP + Undecaprenyl diphospho N-acetyl-glucosamine  (cytosol)
   Genes: BJKHBEAE_03059
Subsystem: Escherichia coli serotype O:128 O antigen biosynthesis

1. UDP-N-acetyl-D-glucosamine:undecaprenyl-phosphate N-acetyl-D-glucosamine phosphotransferase, EC 2.7.8.33
   UDP-N-acetylglucosamine + Undecaprenylphosphate <-> UMP + Undecaprenyl diphospho N-acetyl-glucosamine  (cytosol)
   Genes: BJKHBEAE_03059
Subsystem: Escherichia coli serotype O:157/Salmonella enterica serotype O:30 O antigen biosynthesis

1. UDP-N-acetyl-D-glucosamine:undecaprenyl-phosphate N-acetyl-D-glucosamine phosphotransferase, EC 2.7.8.33
   UDP-N-acetylglucosamine + Undecaprenylphosphate <-> UMP + Undecaprenyl diphospho N-acetyl-glucosamine  (cytosol)
   Genes: BJKHBEAE_03059
Subsystem: Escherichia coli serotype O:152 O antigen biosynthesis

1. UDP-N-acetyl-D-glucosamine:undecaprenyl-phosphate N-acetyl-D-glucosamine phosphotransferase, EC 2.7.8.33
   UDP-N-acetylglucosamine + Undecaprenylphosphate <-> UMP + Undecaprenyl diphospho N-acetyl-glucosamine  (cytosol)
   Genes: BJKHBEAE_03059
Subsystem: Salmonella enterica serotype O:13 O antigen biosynthesis

1. UDP-N-acetyl-D-glucosamine:undecaprenyl-phosphate N-acetyl-D-glucosamine phosphotransferase, EC 2.7.8.33
   UDP-N-acetylglucosamine + Undecaprenylphosphate <-> UMP + Undecaprenyl diphospho N-acetyl-glucosamine  (cytosol)
   Genes: BJKHBEAE_03059
Subsystem: Escherichia coli serotype O:127 O antigen biosynthesis

1. UDP-N-acetyl-D-glucosamine:undecaprenyl-phosphate N-acetyl-D-glucosamine phosphotransferase, EC 2.7.8.33
   UDP-N-acetylglucosamine + Undecaprenylphosphate <-> UMP + Undecaprenyl diphospho N-acetyl-glucosamine  (cytosol)
   Genes: BJKHBEAE_03059
Subsystem: Shigella boydii serotype 6 O antigen biosynthesis

1. UDP-N-acetyl-D-glucosamine:undecaprenyl-phosphate N-acetyl-D-glucosamine phosphotransferase, EC 2.7.8.33
   UDP-N-acetylglucosamine + Undecaprenylphosphate <-> UMP + Undecaprenyl diphospho N-acetyl-glucosamine  (cytosol)
   Genes: BJKHBEAE_03059
Subsystem: Escherichia coli serotype O:169 O antigen biosynthesis

1. UDP-N-acetyl-D-glucosamine:undecaprenyl-phosphate N-acetyl-D-glucosamine phosphotransferase, EC 2.7.8.33
   UDP-N-acetylglucosamine + Undecaprenylphosphate <-> UMP + Undecaprenyl diphospho N-acetyl-glucosamine  (cytosol)
   Genes: BJKHBEAE_03059
Subsystem: Escherichia coli serotype O:183/Shigella boydii serotype O:10 O antigen biosynthesis

1. UDP-N-acetyl-D-glucosamine:undecaprenyl-phosphate N-acetyl-D-glucosamine phosphotransferase, EC 2.7.8.33
   UDP-N-acetylglucosamine + Undecaprenylphosphate <-> UMP + Undecaprenyl diphospho N-acetyl-glucosamine  (cytosol)
   Genes: BJKHBEAE_03059
Subsystem: Escherichia coli serotype O:21/Salmonella enterica serotype O:38 O antigen biosynthesis

1. UDP-N-acetyl-D-glucosamine:undecaprenyl-phosphate N-acetyl-D-glucosamine phosphotransferase, EC 2.7.8.33
   UDP-N-acetylglucosamine + Undecaprenylphosphate <-> UMP + Undecaprenyl diphospho N-acetyl-glucosamine  (cytosol)
   Genes: BJKHBEAE_03059
Subsystem: Salmonella enterica serotype O:39 O antigen biosynthesis

1. UDP-N-acetyl-D-glucosamine:undecaprenyl-phosphate N-acetyl-D-glucosamine phosphotransferase, EC 2.7.8.33
   UDP-N-acetylglucosamine + Undecaprenylphosphate <-> UMP + Undecaprenyl diphospho N-acetyl-glucosamine  (cytosol)
   Genes: BJKHBEAE_03059
Subsystem: Escherichia coli serotype O:71/Salmonella enterica serotype O:28ac O antigen biosynthesis

1. UDP-N-acetyl-D-glucosamine:undecaprenyl-phosphate N-acetyl-D-glucosamine phosphotransferase, EC 2.7.8.33
   UDP-N-acetylglucosamine + Undecaprenylphosphate <-> UMP + Undecaprenyl diphospho N-acetyl-glucosamine  (cytosol)
   Genes: BJKHBEAE_03059
Subsystem: Escherichia coli serotype O:51/Salmonella enterica serotype O:57 O antigen biosynthesis

1. UDP-N-acetyl-D-glucosamine:undecaprenyl-phosphate N-acetyl-D-glucosamine phosphotransferase, EC 2.7.8.33
   UDP-N-acetylglucosamine + Undecaprenylphosphate <-> UMP + Undecaprenyl diphospho N-acetyl-glucosamine  (cytosol)
   Genes: BJKHBEAE_03059
Subsystem: Escherichia coli serotype O:177 O antigen biosynthesis

1. UDP-N-acetyl-D-glucosamine:undecaprenyl-phosphate N-acetyl-D-glucosamine phosphotransferase, EC 2.7.8.33
   UDP-N-acetylglucosamine + Undecaprenylphosphate <-> UMP + Undecaprenyl diphospho N-acetyl-glucosamine  (cytosol)
   Genes: BJKHBEAE_03059
Subsystem: Escherichia coli serotype O:9 O antigen biosynthesis

1. UDP-N-acetyl-D-glucosamine:undecaprenyl-phosphate N-acetyl-D-glucosamine phosphotransferase, EC 2.7.8.33
   UDP-N-acetylglucosamine + Undecaprenylphosphate <-> UMP + Undecaprenyl diphospho N-acetyl-glucosamine  (cytosol)
   Genes: BJKHBEAE_03059
Subsystem: Escherichia coli serotype O:2 O antigen biosynthesis

1. UDP-N-acetyl-D-glucosamine:undecaprenyl-phosphate N-acetyl-D-glucosamine phosphotransferase, EC 2.7.8.33
   UDP-N-acetylglucosamine + Undecaprenylphosphate <-> UMP + Undecaprenyl diphospho N-acetyl-glucosamine  (cytosol)
   Genes: BJKHBEAE_03059
Subsystem: Escherichia coli serotype O:50 O antigen biosynthesis

1. UDP-N-acetyl-D-glucosamine:undecaprenyl-phosphate N-acetyl-D-glucosamine phosphotransferase, EC 2.7.8.33
   UDP-N-acetylglucosamine + Undecaprenylphosphate <-> UMP + Undecaprenyl diphospho N-acetyl-glucosamine  (cytosol)
   Genes: BJKHBEAE_03059
Subsystem: Escherichia coli serotype O:149/Shigella boydii serotype O1 O antigen biosynthesis

1. UDP-N-acetyl-D-glucosamine:undecaprenyl-phosphate N-acetyl-D-glucosamine phosphotransferase, EC 2.7.8.33
   UDP-N-acetylglucosamine + Undecaprenylphosphate <-> UMP + Undecaprenyl diphospho N-acetyl-glucosamine  (cytosol)
   Genes: BJKHBEAE_03059
Subsystem: Escherichia coli serotype O:52 O antigen biosynthesis

1. UDP-N-acetyl-D-glucosamine:undecaprenyl-phosphate N-acetyl-D-glucosamine phosphotransferase, EC 2.7.8.33
   UDP-N-acetylglucosamine + Undecaprenylphosphate <-> UMP + Undecaprenyl diphospho N-acetyl-glucosamine  (cytosol)
   Genes: BJKHBEAE_03059
Subsystem: Escherichia coli serotype O:49 O antigen biosynthesis

1. UDP-N-acetyl-D-glucosamine:undecaprenyl-phosphate N-acetyl-D-glucosamine phosphotransferase, EC 2.7.8.33
   UDP-N-acetylglucosamine + Undecaprenylphosphate <-> UMP + Undecaprenyl diphospho N-acetyl-glucosamine  (cytosol)
   Genes: BJKHBEAE_03059
Subsystem: H. pylori 26695 O-antigen biosynthesis

1. L-alanyl-gamma-glutamate epimerase, EC 5.1.1.20
   L-alanine-D-glutamate <-> L-alanine-L-glutamate  (cytosol)
   Genes: BJKHBEAE_01174 or BJKHBEAE_02875
Subsystem: nitrogen fixation I (ferredoxin)

1. L-alanyl-gamma-glutamate epimerase, EC 5.1.1.20
   L-alanine-D-glutamate <-> L-alanine-L-glutamate  (cytosol)
   Genes: BJKHBEAE_01174 or BJKHBEAE_02875
Subsystem: nitrogen fixation II (flavodoxin)

1. 1,4-dihydroxy-2-naphthoate octaprenyltransferase, EC 2.5.1.74
   1-4-Dihydroxy-2-naphthoate + Farnesylfarnesylgeraniol -> PPi + CO2 + 2-Demethylmenaquinol 8  (cytosol)
   Genes: BJKHBEAE_03226
2. 1-4-dihydroxy-2-naphthoate-hexaprenyltransferase, EC 2.5.1.74
   1-4-Dihydroxy-2-naphthoate + all-trans-Hexaprenyl diphosphate -> PPi + CO2 + 2-[(2E,6E,10E,14E,18E)-3,7,11,15,19,23-hexamethyltetracosa-2,6,10,14,18,22-hexaen-1-yl]naphthalene-1,4-diol  (cytosol)
   Genes: BJKHBEAE_03226
Subsystem: demethylmenaquinol-9 biosynthesis

1. 1,4-dihydroxy-2-naphthoate octaprenyltransferase, EC 2.5.1.74
   1-4-Dihydroxy-2-naphthoate + Farnesylfarnesylgeraniol -> PPi + CO2 + 2-Demethylmenaquinol 8  (cytosol)
   Genes: BJKHBEAE_03226
2. 1-4-dihydroxy-2-naphthoate-hexaprenyltransferase, EC 2.5.1.74
   1-4-Dihydroxy-2-naphthoate + all-trans-Hexaprenyl diphosphate -> PPi + CO2 + 2-[(2E,6E,10E,14E,18E)-3,7,11,15,19,23-hexamethyltetracosa-2,6,10,14,18,22-hexaen-1-yl]naphthalene-1,4-diol  (cytosol)
   Genes: BJKHBEAE_03226
Subsystem: demethylmenaquinol-8 biosynthesis I

1. 1,4-dihydroxy-2-naphthoate octaprenyltransferase, EC 2.5.1.74
   1-4-Dihydroxy-2-naphthoate + Farnesylfarnesylgeraniol -> PPi + CO2 + 2-Demethylmenaquinol 8  (cytosol)
   Genes: BJKHBEAE_03226
2. 1-4-dihydroxy-2-naphthoate-hexaprenyltransferase, EC 2.5.1.74
   1-4-Dihydroxy-2-naphthoate + all-trans-Hexaprenyl diphosphate -> PPi + CO2 + 2-[(2E,6E,10E,14E,18E)-3,7,11,15,19,23-hexamethyltetracosa-2,6,10,14,18,22-hexaen-1-yl]naphthalene-1,4-diol  (cytosol)
   Genes: BJKHBEAE_03226
Subsystem: demethylmenaquinol-6 biosynthesis I

1. 1,4-dihydroxy-2-naphthoate octaprenyltransferase, EC 2.5.1.74
   1-4-Dihydroxy-2-naphthoate + Farnesylfarnesylgeraniol -> PPi + CO2 + 2-Demethylmenaquinol 8  (cytosol)
   Genes: BJKHBEAE_03226
2. 1-4-dihydroxy-2-naphthoate-hexaprenyltransferase, EC 2.5.1.74
   1-4-Dihydroxy-2-naphthoate + all-trans-Hexaprenyl diphosphate -> PPi + CO2 + 2-[(2E,6E,10E,14E,18E)-3,7,11,15,19,23-hexamethyltetracosa-2,6,10,14,18,22-hexaen-1-yl]naphthalene-1,4-diol  (cytosol)
   Genes: BJKHBEAE_03226
Subsystem: demethylmenaquinol-4 biosynthesis

1. Formate-hydrogen lyase
   H+ + Formate -> CO2 + H2  (cytosol)
   Genes: (BJKHBEAE_00769 or BJKHBEAE_01216) and (BJKHBEAE_00771 or BJKHBEAE_01218) and (BJKHBEAE_00772 or BJKHBEAE_01222) and (BJKHBEAE_00773 or BJKHBEAE_01223) and BJKHBEAE_00774
Subsystem: hydrogen production V

1. L-galactonate oxidoreductase, EC 1.1.1.414
   NAD + L-Galactonate <-> H+ + NADH + D-Tagaturonate  (cytosol)
   Genes: BJKHBEAE_02263
Subsystem: L-galactonate degradation

1. 2-O-(6-phospho-alpha-D-mannosyl)-D-glycerate 6-phosphomannohydrolase, EC 3.2.1.170
   H2O + 2(alpha-D-Mannosyl-6-phosphate)-D-glycerate -> H+ + D-mannose-6-phosphate + Glycerate  (cytosol)
   Genes: BJKHBEAE_03635
2. ATP:(R)-glycerate 2-phosphotransferase, EC 2.7.1.165
   ATP + Glycerate -> H+ + ADP + 2-Phospho-D-glycerate  (cytosol)
   Genes: BJKHBEAE_01927 or BJKHBEAE_03834
Subsystem: 2-O-alpha-mannosyl-D-glycerate degradation

1. Glycolate oxidase, EC 1.1.99.14
   Glycolate + Ubiquinone-8 -> Glyoxalate + Ubiquinol-8  (cytosol)
   Genes: BJKHBEAE_02435 and BJKHBEAE_02436 and BJKHBEAE_02437
2. Glycolate:(FAD) 2-oxidoreductase, EC 1.1.99.14
   H+ + FAD + Glycolate -> Glyoxalate + FADH2  (cytosol)
   Genes: BJKHBEAE_02435 and BJKHBEAE_02436 and BJKHBEAE_02437
Subsystem: glycolate and glyoxylate degradation III

1. beta-ketoacyl-ACP synthase (2), EC 2.3.1.180
   H+ + Acetyl-CoA + Malonyl-acyl-carrierprotein- -> CO2 + CoA + Acetoacetyl-ACP  (cytosol)
   Genes: BJKHBEAE_01364
Subsystem: creatinine degradation III

1. malonyl-[acyl-carrier-protein] carboxy-lyase, EC 2.3.1.-, 2.3.1.41, 4.1.1.-
   H+ + Malonyl-acyl-carrierprotein- -> CO2 + Acetyl-ACP  (cytosol)
Subsystem: malonate degradation I (biotin-independent)

1. Nucleoside triphosphate pyrophosphorylase (dttp), EC 3.3.2.12
   H2O + TTP -> PPi + 2 H+ + dTMP  (cytosol)
   Genes: BJKHBEAE_01592 or BJKHBEAE_04003 or BJKHBEAE_04010
Subsystem: CMP-pseudaminate biosynthesis

1. Nucleoside triphosphate pyrophosphorylase (dttp), EC 3.3.2.12
   H2O + TTP -> PPi + 2 H+ + dTMP  (cytosol)
   Genes: BJKHBEAE_01592 or BJKHBEAE_04003 or BJKHBEAE_04010
Subsystem: 8-oxo-(d)GTP detoxification I

1. (2E,6E)-farnesyl-diphosphate:isopentenyl-diphosphate farnesyltranstransferase (adding 5 isopentenyl units), EC 2.5.1.90
   5 Isopentenyldiphosphate + Farnesyldiphosphate -> 5 PPi + 5 H+ + Farnesylfarnesylgeraniol  (cytosol)
   Genes: BJKHBEAE_01990
Subsystem: octaprenyl diphosphate biosynthesis

1. pyruvic (cytochrome b1) dehydrogenase, EC 1.2.5.1
   H2O + Pyruvate + Ubiquinone-8 -> CO2 + Acetate + Ubiquinol-8  (cytosol)
   Genes: BJKHBEAE_00532 or BJKHBEAE_01571 or BJKHBEAE_02105
2. ubiquinol oxidase (H+-transporting), EC 7.1.1.3
   5 H+ [cytosol] + O2 [cytosol] + 2 Ubiquinol-8 [cytosol] -> 2 H2O [cytosol] + 5 H+ [extracellular space] + 2 Ubiquinone-8 [cytosol]
   Genes: (BJKHBEAE_00424 or BJKHBEAE_03633) and (BJKHBEAE_00425 or BJKHBEAE_02497 or BJKHBEAE_03634)
Subsystem: pyruvate to cytochrome bo oxidase electron transfer

1. pyruvic (cytochrome b1) dehydrogenase, EC 1.2.5.1
   H2O + Pyruvate + Ubiquinone-8 -> CO2 + Acetate + Ubiquinol-8  (cytosol)
   Genes: BJKHBEAE_00532 or BJKHBEAE_01571 or BJKHBEAE_02105
2. ubiquinol oxidase, EC 7.1.1.7
   4 H+ [cytosol] + O2 [cytosol] + 2 Ubiquinol-8 [cytosol] -> 2 H2O [cytosol] + 4 H+ [extracellular space] + 2 Ubiquinone-8 [cytosol]
   Genes: (BJKHBEAE_00424 or BJKHBEAE_03633) and (BJKHBEAE_00425 or BJKHBEAE_03634)
Subsystem: pyruvate to cytochrome bd oxidase electron transfer

1. ATP:3'-dephospho-CoA 5-triphosphoribosyltransferase, EC 2.4.2.52
   ATP + Dephospho-CoA <-> Adenine + 2'-(5''-triphosphoribosyl)-3'-dephospho-CoA  (cytosol)
   Genes: BJKHBEAE_03166
Subsystem: malonate decarboxylase activation

1. (2E,6E)-farnesyl-diphosphate:isopentenyl-diphosphate farnesyltranstransferase (adding 7 isopentenyl units), EC 2.5.1.91
   7 Isopentenyldiphosphate + Farnesyldiphosphate -> 7 PPi + 7 H+ + all trans Decaprenyl diphosphate  (cytosol)
   Genes: BJKHBEAE_01990
Subsystem: all-trans-decaprenyl diphosphate biosynthesis

1. rxn11040, EC 1.1.1.44
   NAD + 6-Phospho-D-gluconate -> CO2 + NADH + D-Ribulose5-phosphate  (cytosol)
   Genes: BJKHBEAE_04020
Subsystem: L-arginine degradation VII (arginase 3 pathway)

1. rxn11040, EC 1.1.1.44
   NAD + 6-Phospho-D-gluconate -> CO2 + NADH + D-Ribulose5-phosphate  (cytosol)
   Genes: BJKHBEAE_04020
Subsystem: L-ornithine degradation I (L-proline biosynthesis)

1. rxn11040, EC 1.1.1.44
   NAD + 6-Phospho-D-gluconate -> CO2 + NADH + D-Ribulose5-phosphate  (cytosol)
   Genes: BJKHBEAE_04020
Subsystem: L-proline biosynthesis II (from arginine)

1. malolactic enzyme, EC 4.1.1.101
   H+ + L-Malate -> CO2 + L-Lactate  (cytosol)
   Genes: BJKHBEAE_01244 or BJKHBEAE_03869
Subsystem: L-malate degradation I

1. rxn11511, EC 3.5.-.-
   H2O + Fructoselysine 6-phosphate <-> H+ + D-glucose-6-phosphate + L-Lysine  (cytosol)
   Genes: BJKHBEAE_02735
Subsystem: fructosyllysine and glucosyllysine metabolism

1. fluorene,NADH:oxygen oxidoreductase, EC 1.14.12.12
   H+ + O2 + NADH + Fluorene -> H2O + NAD + 9-Fluorenol  (cytosol)
   Genes: BJKHBEAE_01166
Subsystem: fluorene degradation I

1. fluorene,NADH:oxygen oxidoreductase, EC 1.14.12.12
   H+ + O2 + NADH + Fluorene -> H2O + NAD + 9-Fluorenol  (cytosol)
   Genes: BJKHBEAE_01166
2. rxn11655, EC 1.14.12.12
   H+ + O2 + NADH + Fluorene -> NAD + (+)-(1R,2S)-cis-3,4-Dihydroxy-3,4-dihyd  (cytosol)
   Genes: BJKHBEAE_01166
Subsystem: fluorene degradation II

1. NarA, EC 1.7.5.1
   Nitrate + Ubiquinol-8 -> H2O + Nitrite + Ubiquinone-8  (cytosol)
   Genes: (BJKHBEAE_01500 or BJKHBEAE_03857) and (BJKHBEAE_01501 or BJKHBEAE_03856) and (BJKHBEAE_01503 or BJKHBEAE_03854)
Subsystem: nitrate reduction I (denitrification)

1. NarA, EC 1.7.5.1
   Nitrate + Ubiquinol-8 -> H2O + Nitrite + Ubiquinone-8  (cytosol)
   Genes: (BJKHBEAE_01500 or BJKHBEAE_03857) and (BJKHBEAE_01501 or BJKHBEAE_03856) and (BJKHBEAE_01503 or BJKHBEAE_03854)
Subsystem: nitrate reduction VII (denitrification)

1. NarA, EC 1.7.5.1
   Nitrate + Ubiquinol-8 -> H2O + Nitrite + Ubiquinone-8  (cytosol)
   Genes: (BJKHBEAE_01500 or BJKHBEAE_03857) and (BJKHBEAE_01501 or BJKHBEAE_03856) and (BJKHBEAE_01503 or BJKHBEAE_03854)
Subsystem: nitrate reduction III (dissimilatory)

1. NarA, EC 1.7.5.1
   Nitrate + Ubiquinol-8 -> H2O + Nitrite + Ubiquinone-8  (cytosol)
   Genes: (BJKHBEAE_01500 or BJKHBEAE_03857) and (BJKHBEAE_01501 or BJKHBEAE_03856) and (BJKHBEAE_01503 or BJKHBEAE_03854)
Subsystem: nitrate reduction VIII (dissimilatory)

1. (R)-4'-Phosphopantothenate:L-cysteine ligase, EC 6.3.2.5
   ATP + L-Cysteine + 4-phosphopantothenate -> PPi + 2 H+ + AMP + (R)-4'-Phosphopantothenoyl-L-cysteine  (cytosol)
   Genes: BJKHBEAE_02138
Subsystem: taurine biosynthesis II

1. 1-hydroxyphenazine synthase, EC 4.1.3.34
   H+ + O2 + NADH + phenazine-1-carboxylic acid <-> H2O + CO2 + NAD + 1-hydroxyphenazine  (cytosol)
   Genes: (BJKHBEAE_03163 and BJKHBEAE_03164) or BJKHBEAE_00294 or BJKHBEAE_01533
Subsystem: 4-toluenecarboxylate degradation

1. phenazine-1-carboxylic acid synthesis, step 2, EC 1.1.1.399
   H2O + 2-amino-2-deoxyisochorismic acid -> H+ + Pyruvate + trans-2,3-dihydro-3-hydroxyanthranilic acid  (cytosol)
   Genes: BJKHBEAE_02374 or BJKHBEAE_02682 or BJKHBEAE_03185
Subsystem: phenazine-1-carboxylate biosynthesis

1. phenazine-1-carboxylic acid synthesis, step 2, EC 1.1.1.399
   H2O + 2-amino-2-deoxyisochorismic acid -> H+ + Pyruvate + trans-2,3-dihydro-3-hydroxyanthranilic acid  (cytosol)
   Genes: BJKHBEAE_02374 or BJKHBEAE_02682 or BJKHBEAE_03185
Subsystem: validamycin biosynthesis

1. phenazine-1-carboxylic acid synthesis, step 2, EC 1.1.1.399
   H2O + 2-amino-2-deoxyisochorismic acid -> H+ + Pyruvate + trans-2,3-dihydro-3-hydroxyanthranilic acid  (cytosol)
   Genes: BJKHBEAE_02374 or BJKHBEAE_02682 or BJKHBEAE_03185
Subsystem: D-threitol degradation

1. phenazine-1-carboxylic acid synthesis, step 2, EC 1.1.1.399
   H2O + 2-amino-2-deoxyisochorismic acid -> H+ + Pyruvate + trans-2,3-dihydro-3-hydroxyanthranilic acid  (cytosol)
   Genes: BJKHBEAE_02374 or BJKHBEAE_02682 or BJKHBEAE_03185
Subsystem: L-threitol degradation

1. phenazine-1-carboxylic acid synthesis, step 2, EC 1.1.1.399
   H2O + 2-amino-2-deoxyisochorismic acid -> H+ + Pyruvate + trans-2,3-dihydro-3-hydroxyanthranilic acid  (cytosol)
   Genes: BJKHBEAE_02374 or BJKHBEAE_02682 or BJKHBEAE_03185
Subsystem: erythritol degradation II

1. phenazine-1-carboxylic acid synthesis, step 2, EC 1.1.1.399
   H2O + 2-amino-2-deoxyisochorismic acid -> H+ + Pyruvate + trans-2,3-dihydro-3-hydroxyanthranilic acid  (cytosol)
   Genes: BJKHBEAE_02374 or BJKHBEAE_02682 or BJKHBEAE_03185
Subsystem: erythritol degradation I

1. phenazine-1-carboxylic acid synthesis, step 2, EC 1.1.1.399
   H2O + 2-amino-2-deoxyisochorismic acid -> H+ + Pyruvate + trans-2,3-dihydro-3-hydroxyanthranilic acid  (cytosol)
   Genes: BJKHBEAE_02374 or BJKHBEAE_02682 or BJKHBEAE_03185
Subsystem: D-apionate degradation II (RLP decarboxylase)

1. phenazine-1-carboxylic acid synthesis, step 2, EC 1.1.1.399
   H2O + 2-amino-2-deoxyisochorismic acid -> H+ + Pyruvate + trans-2,3-dihydro-3-hydroxyanthranilic acid  (cytosol)
   Genes: BJKHBEAE_02374 or BJKHBEAE_02682 or BJKHBEAE_03185
Subsystem: D-apionate degradation I (xylose isomerase family decarboxylase)

1. phenazine-1-carboxylic acid synthesis, step 2, EC 1.1.1.399
   H2O + 2-amino-2-deoxyisochorismic acid -> H+ + Pyruvate + trans-2,3-dihydro-3-hydroxyanthranilic acid  (cytosol)
   Genes: BJKHBEAE_02374 or BJKHBEAE_02682 or BJKHBEAE_03185
Subsystem: diazepinomicin biosynthesis

1. L-methionine:2-oxo-acid aminotransferase, EC 2.6.1.88
   L-Methionine + 2-Oxo acid <-> H+ + 4-methylthio 2-oxobutyrate + L-Amino acid  (cytosol)
   Genes: BJKHBEAE_00475 or BJKHBEAE_00925 or BJKHBEAE_01739 or BJKHBEAE_03179
Subsystem: dimethylsulfoniopropanoate biosynthesis III (algae and phytoplankton)

1. UDP-glucose:1,4-beta-D-glucan 4-beta-D-glucosyltransferase, EC 2.4.1.12
   UDP-glucose -> UDP + Cellulose  (cytosol)
   Genes: BJKHBEAE_03023 or BJKHBEAE_03024
Subsystem: cellulose biosynthesis

1. ADP-dependent NAD(P)H-hydrate dehydratase, EC 4.2.1.136
   ADP + (6S)-6-beta-Hydroxy-1,4,5,6-tetrahydronicotinamide-adenine dinucleotide 2'-phosphate -> Phosphate + 3 H+ + AMP + NADPH  (cytosol)
   Genes: BJKHBEAE_02867
2. ADP-dependent NAD(P)H-hydrate dehydratase, EC 4.2.1.136
   ADP + (6S)-6-beta-Hydroxy-1,4,5,6-tetrahydronicotinamide-adenine dinucleotide -> Phosphate + 2 H+ + NADH + AMP  (cytosol)
   Genes: BJKHBEAE_02867
Subsystem: NADH repair (prokaryotes)

1. ADP-dependent NAD(P)H-hydrate dehydratase, EC 4.2.1.136
   ADP + (6S)-6-beta-Hydroxy-1,4,5,6-tetrahydronicotinamide-adenine dinucleotide 2'-phosphate -> Phosphate + 3 H+ + AMP + NADPH  (cytosol)
   Genes: BJKHBEAE_02867
2. ADP-dependent NAD(P)H-hydrate dehydratase, EC 4.2.1.136
   ADP + (6S)-6-beta-Hydroxy-1,4,5,6-tetrahydronicotinamide-adenine dinucleotide -> Phosphate + 2 H+ + NADH + AMP  (cytosol)
   Genes: BJKHBEAE_02867
Subsystem: NADPH repair (prokaryotes)

1. RXN-2102, EC 3.1.1.11
   3 H2O + Methylesterified-homogalacturonan-c0 -> 3 H+ + 3 Methanol + 1-4-alpha-D-galacturonosyl  (cytosol)
   Genes: BJKHBEAE_00631
Subsystem: pectin degradation I

1. RXN-8807, EC 2.8.3.18
   Acetyl-CoA + Succinate <-> Acetate + Succinyl-CoA  (cytosol)
   Genes: BJKHBEAE_02381
Subsystem: acetate formation from acetyl-CoA (succinate)

1. RXN-9739, EC 1.6.98.-
   H+ + NADH + DMSO -> H2O + NAD + Methyl sulfide  (cytosol)
   Genes: (BJKHBEAE_00116 or BJKHBEAE_00405 or BJKHBEAE_00406 or BJKHBEAE_00509 or BJKHBEAE_03004 or BJKHBEAE_03594) and (BJKHBEAE_00403 or BJKHBEAE_00507) and (BJKHBEAE_00404 or BJKHBEAE_00508) and (BJKHBEAE_01501 or BJKHBEAE_03856)
Subsystem: dimethyl sulfoxide degradation

1. RXN-9787, EC 2.8.1.7
   L-Cysteine + a [ThiI sulfur-carrier protein]-L-cysteine -> L-Alanine + a ThiI persulfide  (cytosol)
   Genes: BJKHBEAE_00309 or BJKHBEAE_00862 or BJKHBEAE_01174
2. RXN-9788, EC 2.8.1.7
   2 Reducedferredoxin + a ThiI persulfide + Adenylated-ThiS-Proteins -> AMP + 2 Oxidizedferredoxin + a [ThiI sulfur-carrier protein]-L-cysteine + C-terminal Gly-NH-CH(2)-C(O)SH residue  (cytosol)
   Genes: BJKHBEAE_00309 or BJKHBEAE_00862 or BJKHBEAE_01174
Subsystem: [2Fe-2S] iron-sulfur cluster biosynthesis

1. RXN-9787, EC 2.8.1.7
   L-Cysteine + a [ThiI sulfur-carrier protein]-L-cysteine -> L-Alanine + a ThiI persulfide  (cytosol)
   Genes: BJKHBEAE_00309 or BJKHBEAE_00862 or BJKHBEAE_01174
2. RXN-9788, EC 2.8.1.7
   2 Reducedferredoxin + a ThiI persulfide + Adenylated-ThiS-Proteins -> AMP + 2 Oxidizedferredoxin + a [ThiI sulfur-carrier protein]-L-cysteine + C-terminal Gly-NH-CH(2)-C(O)SH residue  (cytosol)
   Genes: BJKHBEAE_00309 or BJKHBEAE_00862 or BJKHBEAE_01174
Subsystem: bis(guanylyl molybdopterin) cofactor sulfurylation

1. RXN-9787, EC 2.8.1.7
   L-Cysteine + a [ThiI sulfur-carrier protein]-L-cysteine -> L-Alanine + a ThiI persulfide  (cytosol)
   Genes: BJKHBEAE_00309 or BJKHBEAE_00862 or BJKHBEAE_01174
2. RXN-9788, EC 2.8.1.7
   2 Reducedferredoxin + a ThiI persulfide + Adenylated-ThiS-Proteins -> AMP + 2 Oxidizedferredoxin + a [ThiI sulfur-carrier protein]-L-cysteine + C-terminal Gly-NH-CH(2)-C(O)SH residue  (cytosol)
   Genes: BJKHBEAE_00309 or BJKHBEAE_00862 or BJKHBEAE_01174
Subsystem: cytidylyl molybdenum cofactor sulfurylation

1. RXN-9787, EC 2.8.1.7
   L-Cysteine + a [ThiI sulfur-carrier protein]-L-cysteine -> L-Alanine + a ThiI persulfide  (cytosol)
   Genes: BJKHBEAE_00309 or BJKHBEAE_00862 or BJKHBEAE_01174
2. RXN-9788, EC 2.8.1.7
   2 Reducedferredoxin + a ThiI persulfide + Adenylated-ThiS-Proteins -> AMP + 2 Oxidizedferredoxin + a [ThiI sulfur-carrier protein]-L-cysteine + C-terminal Gly-NH-CH(2)-C(O)SH residue  (cytosol)
   Genes: BJKHBEAE_00309 or BJKHBEAE_00862 or BJKHBEAE_01174
Subsystem: L-alanine biosynthesis III

1. myo-Inositol Synthesis, EC 3.1.3.25
   H2O + D-glucose-6-phosphate -> Phosphate + L-Inositol  (cytosol)
   Genes: BJKHBEAE_01171
Subsystem: phosphatidylinositol biosynthesis I (bacteria)

1. myo-Inositol Synthesis, EC 3.1.3.25
   H2O + D-glucose-6-phosphate -> Phosphate + L-Inositol  (cytosol)
   Genes: BJKHBEAE_01171
Subsystem: di-myo-inositol phosphate biosynthesis

1. myo-Inositol Synthesis, EC 3.1.3.25
   H2O + D-glucose-6-phosphate -> Phosphate + L-Inositol  (cytosol)
   Genes: BJKHBEAE_01171
Subsystem: mycothiol biosynthesis

1. choline trimethylamine-lyase (acetaldehyde-forming), EC 4.3.99.4
   Choline -> Acetaldehyde + (CH3)3N  (cytosol)
   Genes: BJKHBEAE_00580 or BJKHBEAE_03246
Subsystem: choline degradation III

1. 5-hydroxybenzimidazole synthase, EC 4.1.99.23
   NADH + S-Adenosyl-L-methionine + AIR -> Phosphate + H+ + NH3 + NAD + L-Methionine + Formate + 5'-Deoxyadenosine + 5-hydroxybenzimidazole  (cytosol)
   Genes: BJKHBEAE_04065
Subsystem: 5,6-dimethylbenzimidazole biosynthesis II (anaerobic)

1. 5-hydroxybenzimidazole synthase, EC 4.1.99.23
   NADH + S-Adenosyl-L-methionine + AIR -> Phosphate + H+ + NH3 + NAD + L-Methionine + Formate + 5'-Deoxyadenosine + 5-hydroxybenzimidazole  (cytosol)
   Genes: BJKHBEAE_04065
Subsystem: PWY-8095

1. 5-hydroxybenzimidazole synthase, EC 4.1.99.23
   NADH + S-Adenosyl-L-methionine + AIR -> Phosphate + H+ + NH3 + NAD + L-Methionine + Formate + 5'-Deoxyadenosine + 5-hydroxybenzimidazole  (cytosol)
   Genes: BJKHBEAE_04065
Subsystem: PWY-8096

1. 5-hydroxybenzimidazole synthase, EC 4.1.99.23
   NADH + S-Adenosyl-L-methionine + AIR -> Phosphate + H+ + NH3 + NAD + L-Methionine + Formate + 5'-Deoxyadenosine + 5-hydroxybenzimidazole  (cytosol)
   Genes: BJKHBEAE_04065
Subsystem: PWY-8097

1. 2-iminopropanoate deaminase, EC 3.5.99.10
   H2O + 2-iminiopropanoate -> Pyruvate + NH3  (cytosol)
Subsystem: PWY-8431

1. sulfoquinovosidase, EC 3.2.1.199
   H2O + 1-(6-sulfo-alpha-D-quinovosyl)glycerol -> Glycerol + 6-deoxy-6-sulfo-D-glucopyranose  (cytosol)
   Genes: BJKHBEAE_03563
Subsystem: sulfoquinovosyl diacylglycerides and sulfoquinovosyl glycerol degradation

1. sulfoquinovose isomerase, EC 5.3.1.31
   6-deoxy-6-sulfo-D-glucopyranose <-> 6-deoxy-6-sulfo-D-fructofuranose  (cytosol)
   Genes: BJKHBEAE_03561
Subsystem: sulfoquinovose degradation III

1. sulfoquinovose isomerase, EC 5.3.1.31
   6-deoxy-6-sulfo-D-glucopyranose <-> 6-deoxy-6-sulfo-D-fructofuranose  (cytosol)
   Genes: BJKHBEAE_03561
Subsystem: sulfoquinovose degradation V

1. Extracellular xylooligosaccharide degradation, EC 3.2.1.37
   9 H2O + Xylan-b-1-4-e0 -> 10 Xylose  (extracellular space)
   Genes: BJKHBEAE_02054 or BJKHBEAE_02363 or BJKHBEAE_04278
Subsystem: (1,4)-beta-D-xylan degradation

1. debranching enzyme, glycogen α-1,6-glucanohydrolase, EC 3.2.1.68
   H2O + Glycogen -> Maltose + Amylotriose  (extracellular space)
   Genes: BJKHBEAE_02677
Subsystem: trehalose biosynthesis V

1. ubiquinol oxidase (H+-transporting), EC 7.1.1.3
   5 H+ [cytosol] + O2 [cytosol] + 2 Ubiquinol-8 [cytosol] -> 2 H2O [cytosol] + 5 H+ [extracellular space] + 2 Ubiquinone-8 [cytosol]
   Genes: (BJKHBEAE_00424 or BJKHBEAE_03633) and (BJKHBEAE_00425 or BJKHBEAE_02497 or BJKHBEAE_03634)
Subsystem: D-lactate to cytochrome bo oxidase electron transfer

1. Indoleacetate decarboxylase, EC 4.1.1.115
   H+ + Indoleacetate -> CO2 + Skatole  (cytosol)
   Genes: BJKHBEAE_00580 or BJKHBEAE_03246
Subsystem: SKATOLE-PWY-GS